A KEGG organism pathway
Organism: Bifidobacterium choerinum (Prokaryotes > Bacteria > Actinomycetota > Bifidobacterium) (part 4 of 4)
Genes are placed on KEGG's reference pathway by orthology. The organism may not use every step.

Further reactions:
- UDP-N-acetylmuramoyl-L-alanyl-gamma-D-glutamyl-meso-2,6-diaminopimelate <=> UDP-N-acetylmuramoyl-L-alanyl-D-glutamyl-6-carboxy-L-lysyl-D-alanyl-D-alanine. ATP + UDP-N-acetylmuramoyl-L-alanyl-gamma-D-glutamyl-meso-2,6-diaminopimelate + D-Alanyl-D-alanine <=> ADP + Orthophosphate + UDP-N-acetylmuramoyl-L-alanyl-D-glutamyl-6-carboxy-L-lysyl-D-alanyl-D-alanine (R04617, EC 6.3.2.10). Catalysed by UDP-N-acetylmuramoyl-tripeptide--D-alanyl-D-alanine ligase: BcFMB_00135.
- UDP-N-acetylmuramoyl-L-alanyl-D-glutamyl-6-carboxy-L-lysyl-D-alanyl-D-alanine <=> Undecaprenyl-diphospho-N-acetylmuramoyl-L-alanyl-D-glutamyl-meso-2,6-diaminopimeloyl-D-alanyl-D-alanine. UDP-N-acetylmuramoyl-L-alanyl-D-glutamyl-6-carboxy-L-lysyl-D-alanyl-D-alanine + di-trans,poly-cis-Undecaprenyl phosphate <=> UMP + Undecaprenyl-diphospho-N-acetylmuramoyl-L-alanyl-D-glutamyl-meso-2,6-diaminopimeloyl-D-alanyl-D-alanine (R05630, EC 2.7.8.13). Catalysed by phospho-N-acetylmuramoyl-pentapeptide-transferase: BcFMB_00130.
- Undecaprenyl-diphospho-N-acetylmuramoyl-L-alanyl-D-glutamyl-meso-2,6-diaminopimeloyl-D-alanyl-D-alanine <=> Undecaprenyl-diphospho-N-acetylmuramoyl-(N-acetylglucosamine)-L-alanyl-D-glutamyl-meso-2,6-diaminopimeloyl-D-alanyl-D-alanine. Undecaprenyl-diphospho-N-acetylmuramoyl-L-alanyl-D-glutamyl-meso-2,6-diaminopimeloyl-D-alanyl-D-alanine + UDP-N-acetyl-alpha-D-glucosamine <=> Undecaprenyl-diphospho-N-acetylmuramoyl-(N-acetylglucosamine)-L-alanyl-D-glutamyl-meso-2,6-diaminopimeloyl-D-alanyl-D-alanine + UDP (R05032, EC 2.4.1.227). Catalysed by UDP-N-acetylglucosamine--N-acetylmuramyl-(pentapeptide) pyrophosphoryl-undecaprenol N-acetylglucosamine transferase: BcFMB_00115.
- Sucrose <=> D-Glucose + D-Fructose. Sucrose + H2O <=> D-Fructose + D-Glucose (R00801, EC 3.2.1.10, 3.2.1.20, 3.2.1.26). Catalysed by oligo-1,6-glucosidase: BcFMB_02220; alpha-glucosidase: BcFMB_02090, BcFMB_02125; beta-fructofuranosidase: BcFMB_00325.
- Sucrose <=> D-Glucose 1-phosphate. Sucrose + Orthophosphate <=> D-Fructose + D-Glucose 1-phosphate (R00803, EC 2.4.1.7). Catalysed by sucrose phosphorylase: BcFMB_03060.
- Cellobiose <=> D-Glucose. Cellobiose + H2O <=> 2 D-Glucose (R00306, EC 3.2.1.21). Catalysed by beta-glucosidase: BcFMB_01895; beta-glucosidase: BcFMB_03105.
- Cellobiose <=> D-Glucose 1-phosphate. Cellobiose + Orthophosphate <=> D-Glucose 1-phosphate + D-Glucose (R00952, EC 2.4.1.20). Catalysed by cellobiose phosphorylase: BcFMB_04875.
- Cellulose <=> Cellodextrin. Cellulose + H2O <=> Cellulose + Cellodextrin (R11307, EC 3.2.1.4). Catalysed by endoglucanase: BcFMB_00600.
- Cellodextrin <=> Cellobiose. Cellodextrin + (n-2) H2O <=> (n-2) D-Glucose + Cellobiose (R02887, EC 3.2.1.21). Catalysed by beta-glucosidase: BcFMB_01895; beta-glucosidase: BcFMB_03105.
- Cellodextrin <=> Cellobiose (R11308, EC 3.2.1.4). Catalysed by endoglucanase: BcFMB_00600.
- beta-D-Glucoside <=> D-Glucose. beta-D-Glucoside + H2O <=> D-Glucose + ROH (R03527, EC 3.2.1.21). Catalysed by beta-glucosidase: BcFMB_01895; beta-glucosidase: BcFMB_03105.
- O-Succinyl-L-homoserine <=> 2-Oxobutanoate. O-Succinyl-L-homoserine + H2O <=> 2-Oxobutanoate + Succinate + Ammonia (R00999, EC 2.5.1.48). Catalysed by cystathionine gamma-synthase: BcFMB_05195.
- O-Succinyl-L-homoserine <=> L-Homocysteine. O-Succinyl-L-homoserine + Hydrogen sulfide <=> L-Homocysteine + Succinate (R01288, EC 2.5.1.48). Catalysed by cystathionine gamma-synthase: BcFMB_05195.
- Nicotinate D-ribonucleotide <=> Nicotinate. Nicotinate D-ribonucleotide + Diphosphate + ADP + Orthophosphate <=> Nicotinate + 5-Phospho-alpha-D-ribose 1-diphosphate + ATP + H2O + H+ (R01724, EC 6.3.4.21). Catalysed by nicotinate phosphoribosyltransferase: BcFMB_03750.
- Nicotinate <=> Nicotinamide. Nicotinamide + H2O <=> Nicotinate + Ammonia (R01268, EC 3.5.1.19). Catalysed by nicotinamidase/pyrazinamidase: BcFMB_08660.
- Nicotinate D-ribonucleotide <=> Deamino-NAD+. Deamino-NAD+ + H2O <=> AMP + Nicotinate D-ribonucleotide (R03004, EC 3.6.1.22). Catalysed by NAD+ diphosphatase: BcFMB_00985.
- NAD+ <=> Nicotinamide. NAD+ + Histone N6-acetyl-L-lysine + H2O <=> Nicotinamide + Histone-L-lysine + O-Acetyl-ADP-ribose + H+ (R10633, EC 2.3.1.286). Catalysed by NAD-dependent protein deacetylase/lipoamidase: BcFMB_02200.
- NAD+ <=> Nicotinamide. NAD+ + Protein N6-acetyl-L-lysine + H2O <=> Nicotinamide + Protein lysine + O-Acetyl-ADP-ribose + H+ (R10634, EC 2.3.1.286). Catalysed by NAD-dependent protein deacetylase/lipoamidase: BcFMB_02200.
- NAD+ <=> NADP+. NADPH + NAD+ + H+ <=> NADP+ + NADH + H+ (R13176, EC 7.1.1.1). Catalysed by proton-translocating NAD(P)+ transhydrogenase subunit alpha: BcFMB_06815, BcFMB_06820; proton-translocating NAD(P)+ transhydrogenase subunit beta: BcFMB_06825.
- dGDP <=> dGTP. dGTP + Pyruvate <=> dGDP + Phosphoenolpyruvate (R01858, EC 2.7.1.40). Catalysed by pyruvate kinase: BcFMB_07875.
- dGDP <=> dGMP. ATP + dGMP <=> ADP + dGDP (R02090, EC 2.7.4.8). Catalysed by guanylate kinase: BcFMB_05540.
- L-Alanine <=> D-Alanine (R00401, EC 5.1.1.1). Catalysed by alanine racemase: BcFMB_05300.
- Formyl-CoA <=> Oxalyl-CoA. Oxalyl-CoA <=> Formyl-CoA + CO2 (R01908, EC 4.1.1.8). Catalysed by oxalyl-CoA decarboxylase: BcFMB_01470.
- Formyl-CoA + Oxalate <=> Oxalyl-CoA + Formate. Formyl-CoA + Oxalate <=> Formate + Oxalyl-CoA (R07290, EC 2.8.3.16). Catalysed by formyl-CoA transferase: BcFMB_01460.
- Indole <=> L-Tryptophan. L-Serine + Indole <=> L-Tryptophan + H2O (R00674, EC 4.2.1.20). Catalysed by tryptophan synthase alpha chain: BcFMB_07455; tryptophan synthase beta chain: BcFMB_07460.
- Pyridoxamine phosphate <=> Pyridoxamine. ATP + Pyridoxamine <=> ADP + Pyridoxamine phosphate (R02493, EC 2.7.1.35). Catalysed by pyridoxine kinase: BcFMB_08270.
- Thiamine <=> 5-(2-Hydroxyethyl)-4-methylthiazole + 4-Amino-5-hydroxymethyl-2-methylpyrimidine. Thiamine + H2O <=> 4-Amino-5-hydroxymethyl-2-methylpyrimidine + 5-(2-Hydroxyethyl)-4-methylthiazole + H+ (R02133, EC 3.5.99.2). Catalysed by thiaminase (transcriptional activator TenA): BcFMB_05825.
- 4-Amino-5-aminomethyl-2-methylpyrimidine <=> 4-Amino-5-hydroxymethyl-2-methylpyrimidine. 4-Amino-5-aminomethyl-2-methylpyrimidine + H2O <=> 4-Amino-5-hydroxymethyl-2-methylpyrimidine + Ammonia (R09993, EC 3.5.99.2). Catalysed by thiaminase (transcriptional activator TenA): BcFMB_05825.
- dTTP <=> dTMP. dTTP + H2O <=> dTMP + Diphosphate (R11323, EC 3.6.1.-). Catalysed by nucleoside triphosphate pyrophosphatase: BcFMB_01110.
- Biotin <=> Biotinyl-5'-AMP. ATP + Biotin <=> Diphosphate + Biotinyl-5'-AMP (R01074, EC 6.3.4.15). Catalysed by BirA family transcriptional regulator, biotin operon repressor / biotin---[acetyl-CoA-carboxylase] ligase: BcFMB_03940.
- Biotinyl-5'-AMP <=> Holo-[carboxylase]. Biotinyl-5'-AMP + Apo-[carboxylase] <=> AMP + Holo-[carboxylase] (R05145, EC 6.3.4.15). Catalysed by BirA family transcriptional regulator, biotin operon repressor / biotin---[acetyl-CoA-carboxylase] ligase: BcFMB_03940.
- HCO3- <=> CO2. HCO3- + H+ <=> CO2 + H2O (R10092, EC 4.2.1.1). Catalysed by carbonic anhydrase: BcFMB_02675.
- alpha-Maltose 1-phosphate <=> Amylose. alpha-Maltose 1-phosphate + Amylose(n) <=> Orthophosphate + Amylose(n+2) (R09994, EC 2.4.99.16). Catalysed by starch synthase (maltosyl-transferring): BcFMB_01485.
- Starch <=> Dextrin. Starch <=> Dextrin + Maltose (R02112, EC 3.2.1.1). Catalysed by alpha-amylase: BcFMB_06720.
- Maltodextrin <=> Maltose. Maltodextrin + H2O <=> Maltose (R11262, EC 3.2.1.1). Catalysed by alpha-amylase: BcFMB_06720.
- Maltose <=> D-Glucose. Maltose + H2O <=> 2 D-Glucose (R00028, EC 3.2.1.20). Catalysed by alpha-glucosidase: BcFMB_02090, BcFMB_02125.
- Maltose <=> D-Glucose. Amylose + n D-Glucose <=> n Maltose (R05196, EC 2.4.1.25). Catalysed by 4-alpha-glucanotransferase: BcFMB_02095, BcFMB_04285.
- Tetrahydrobiopterin <=> 7,8-Dihydrobiopterin. Tetrahydrobiopterin + NADP+ <=> 7,8-Dihydrobiopterin + NADPH + H+ (R11765, EC 1.5.1.3). Catalysed by dihydrofolate reductase: BcFMB_04780.
- Naringenin <=> Naringenin 7-O-beta-D-glucoside. Naringenin 7-O-beta-D-glucoside + H2O <=> Naringenin + beta-D-Glucose (R13081, EC 3.2.1.21). Catalysed by beta-glucosidase: BcFMB_01895; beta-glucosidase: BcFMB_03105.
- (S)-4-Hydroxymandelonitrile <=> Dhurrin. Dhurrin + H2O <=> (S)-4-Hydroxymandelonitrile + beta-D-Glucose (R10035, EC 3.2.1.21). Catalysed by beta-glucosidase: BcFMB_01895; beta-glucosidase: BcFMB_03105.
- N-Acylsphingosine <=> Glucosylceramide. Glucosylceramide + H2O <=> D-Glucose + N-Acylsphingosine (R01498, EC 3.2.1.45). Catalysed by glucosylceramidase: BcFMB_01265.
- Reduced FMN <=> FMN. Reduced FMN + NADP+ <=> FMN + NADPH + H+ (R05706, EC 1.5.1.38). Catalysed by FMN reductase (NADPH): BcFMB_02140.
- Propanoate <=> Propanoyl phosphate. ATP + Propanoate <=> ADP + Propanoyl phosphate (R01353, EC 2.7.2.1). Catalysed by acetate kinase: BcFMB_06535.
- Putrescine <=> 4-Aminobutyraldehyde. Putrescine + 2-Oxoglutarate <=> 4-Aminobutyraldehyde + L-Glutamate (R01155, EC 2.6.1.82). Catalysed by putrescine aminotransferase: BcFMB_04605.
- 3,4-Dihydroxymandelaldehyde <=> 3,4-Dihydroxyphenylethyleneglycol. 3,4-Dihydroxyphenylethyleneglycol + NAD+ <=> 3,4-Dihydroxymandelaldehyde + NADH + H+ (R04880, EC 1.1.1.1). Catalysed by acetaldehyde dehydrogenase / alcohol dehydrogenase: BcFMB_04340.
- UDP-L-arabinose <=> UDP-L-arabinofuranose (R09009, EC 5.4.99.9). Catalysed by UDP-galactopyranose mutase: BcFMB_01705.
- Lactose <=> alpha-D-Glucose + D-Galactose. Lactose + H2O <=> alpha-D-Glucose + D-Galactose (R01678, EC 3.2.1.23). Catalysed by beta-galactosidase: BcFMB_03670.
- Raffinose <=> Sucrose. Raffinose + H2O <=> D-Galactose + Sucrose (R01103, EC 3.2.1.22). Catalysed by alpha-galactosidase: BcFMB_01830, BcFMB_02250, BcFMB_03150.
- Raffinose <=> Melibiose. Raffinose + H2O <=> Melibiose + D-Fructose (R02410, EC 3.2.1.26). Catalysed by beta-fructofuranosidase: BcFMB_00325.
- Melibiose <=> D-Glucose. Melibiose + H2O <=> D-Galactose + D-Glucose (R01101, EC 3.2.1.22). Catalysed by alpha-galactosidase: BcFMB_01830, BcFMB_02250, BcFMB_03150.
- Stachyose <=> D-Gal alpha 1->6D-Gal alpha 1->6D-Glucose. Stachyose + H2O <=> D-Gal alpha 1->6D-Gal alpha 1->6D-Glucose + D-Fructose (R03635, EC 3.2.1.26). Catalysed by beta-fructofuranosidase: BcFMB_00325.
- D-Gal alpha 1->6D-Gal alpha 1->6D-Glucose <=> D-Galactose. D-Gal alpha 1->6D-Gal alpha 1->6D-Glucose + H2O <=> D-Galactose + Melibiose (R05549, EC 3.2.1.22). Catalysed by alpha-galactosidase: BcFMB_01830, BcFMB_02250, BcFMB_03150.
- Raffinose <=> Stachyose. Stachyose + H2O <=> Raffinose + D-Galactose (R03634, EC 3.2.1.22). Catalysed by alpha-galactosidase: BcFMB_01830, BcFMB_02250, BcFMB_03150.
- sn-Glycerol 3-phosphate <=> Glycerol. sn-Glycerol 3-phosphate + H2O <=> Glycerol + Orthophosphate (R00841, EC 3.1.3.21). Catalysed by glycerol-1-phosphatase: BcFMB_06025.
- sn-Glycerol 3-phosphate <=> Glycerone phosphate. sn-Glycerol 3-phosphate + NAD+ <=> Glycerone phosphate + NADH + H+ (R00842, EC 1.1.1.94). Catalysed by glycerol-3-phosphate dehydrogenase (NAD(P)+): BcFMB_03570.
- sn-Glycerol 3-phosphate <=> Glycerone phosphate. sn-Glycerol 3-phosphate + NADP+ <=> Glycerone phosphate + NADPH + H+ (R00844, EC 1.1.1.94). Catalysed by glycerol-3-phosphate dehydrogenase (NAD(P)+): BcFMB_03570.
- 1,2-Diacyl-sn-glycerol <=> 3-D-Glucosyl-1,2-diacylglycerol. UDP-glucose + 1,2-Diacyl-sn-glycerol <=> UDP + 3-D-Glucosyl-1,2-diacylglycerol (R02689, EC 2.4.1.336). Catalysed by 1,2-diacylglycerol 3-beta-glucosyltransferase: BcFMB_04890.
- N-Acetyl-D-glucosamine 6-phosphate <=> D-Glucosamine 6-phosphate. N-Acetyl-D-glucosamine 6-phosphate + H2O <=> D-Glucosamine 6-phosphate + Acetate (R02059, EC 3.5.1.25). Catalysed by N-acetylglucosamine-6-phosphate deacetylase: BcFMB_02020.
- Ethylene glycol <=> Glycolaldehyde. Ethylene glycol + NAD+ <=> Glycolaldehyde + NADH + H+ (R01781, EC 1.1.1.77). Catalysed by lactaldehyde reductase: BcFMB_02410.
- Taurocholate <=> Cholic acid. Taurocholate + H2O <=> Cholic acid + Taurine (R02797, EC 3.5.1.24). Catalysed by choloylglycine hydrolase: BcFMB_07045.
- Glycocholate <=> Cholic acid. Glycocholate + H2O <=> Cholic acid + Glycine (R05835, EC 3.5.1.24). Catalysed by choloylglycine hydrolase: BcFMB_07045.
- Lactosylceramide <=> Globotriaosylceramide. H2O + Globotriaosylceramide <=> D-Galactose + Lactosylceramide (R05961, EC 3.2.1.22). Catalysed by alpha-galactosidase: BcFMB_01830, BcFMB_02250, BcFMB_03150.
- CDP-diacylglycerol <=> Phosphatidylglycerophosphate. CDP-diacylglycerol + sn-Glycerol 3-phosphate <=> CMP + Phosphatidylglycerophosphate (R01801, EC 2.7.8.5). Catalysed by CDP-diacylglycerol---glycerol-3-phosphate 3-phosphatidyltransferase: BcFMB_07270.
- CDP-diacylglycerol + Phosphatidylglycerol <=> Cardiolipin. Phosphatidylglycerol + CDP-diacylglycerol <=> Cardiolipin + CMP (R02030, EC 2.7.8.41). Catalysed by cardiolipin synthase (CMP-forming): BcFMB_07430.
- D-Glucose 6-phosphate <=> D-Glucose. ATP + D-Glucose <=> ADP + D-Glucose 6-phosphate (R00299, EC 2.7.1.2). Catalysed by glucokinase: BcFMB_02010.
- D-Glucose 6-phosphate <=> D-Fructose 6-phosphate (R00771, EC 5.3.1.9). Catalysed by glucose-6-phosphate isomerase: BcFMB_03800.
- D-Glucose 6-phosphate <=> 1D-myo-Inositol 3-phosphate (R07324, EC 5.5.1.4). Catalysed by myo-inositol-1-phosphate synthase: BcFMB_03440.
- Lactosylceramide <=> Glucosylceramide. Lactosylceramide + H2O <=> Glucosylceramide + D-Galactose (R03355, EC 3.2.1.23). Catalysed by beta-galactosidase: BcFMB_03670.
- Cys-Gly <=> Glycine + L-Cysteine. Cys-Gly + H2O <=> L-Cysteine + Glycine (R00899, EC 3.4.11.2). Catalysed by aminopeptidase N: BcFMB_00785.
- R-S-Cysteinylglycine <=> S-Substituted L-cysteine. R-S-Cysteinylglycine + H2O <=> S-Substituted L-cysteine + Glycine (R04951, EC 3.4.11.2). Catalysed by aminopeptidase N: BcFMB_00785.
- ITP <=> IMP. ITP + H2O <=> IMP + Diphosphate (R00720, EC 3.6.1.66). Catalysed by XTP/dITP diphosphohydrolase: BcFMB_03765.
- Ethanol <=> Acetaldehyde. Ethanol + NAD+ <=> Acetaldehyde + NADH + H+ (R00754, EC 1.1.1.1). Catalysed by acetaldehyde dehydrogenase / alcohol dehydrogenase: BcFMB_04340.
- Dolichyl phosphate D-mannose <=> GDP-mannose + Dolichyl phosphate. GDP-mannose + Dolichyl phosphate <=> GDP + Dolichyl phosphate D-mannose (R01009, EC 2.4.1.83). Catalysed by dolichol-phosphate mannosyltransferase: BcFMB_00920.
- D-Ribose <=> D-Ribose 5-phosphate. ATP + D-Ribose <=> ADP + D-Ribose 5-phosphate (R01051, EC 2.7.1.15). Catalysed by ribokinase: BcFMB_01665.
- ADP-ribose <=> D-Ribose 5-phosphate. ADP-ribose + H2O <=> AMP + D-Ribose 5-phosphate (R01054, EC 3.6.1.13, 3.6.1.-). Catalysed by ADP-ribose diphosphatase: BcFMB_07845, BcFMB_07865.
- Butanal <=> Butanoyl-CoA. Butanal + CoA + NAD+ <=> Butanoyl-CoA + NADH + H+ (R01172, EC 1.2.1.10). Catalysed by acetaldehyde dehydrogenase / alcohol dehydrogenase: BcFMB_04340.
- O-Acetyl-L-homoserine <=> L-Homocysteine. O-Acetyl-L-homoserine + Hydrogen sulfide <=> L-Homocysteine + Acetate (R01287, EC 2.5.1.49). Catalysed by O-acetylhomoserine (thiol)-lyase: BcFMB_04950, BcFMB_08265.
- D-Xylose <=> D-Xylulose (R01432, EC 5.3.1.5). Catalysed by xylose isomerase: BcFMB_04960.
- Pyridoxal <=> Pyridoxine. Pyridoxine + NADP+ <=> Pyridoxal + NADPH + H+ (R01708, EC 1.1.1.65). Catalysed by pyridoxine 4-dehydrogenase: BcFMB_04040.
- O-Acetyl-L-homoserine <=> L-Homoserine. Acetyl-CoA + L-Homoserine <=> CoA + O-Acetyl-L-homoserine (R01776, EC 2.3.1.31). Catalysed by homoserine O-succinyltransferase/O-acetyltransferase: BcFMB_01350.
- O-Acetyl-L-homoserine <=> L-Homocysteine. O-Acetyl-L-homoserine + Thiosulfate + Thioredoxin + H+ <=> L-Homocysteine + Sulfite + Thioredoxin disulfide + Acetate (R02026). Catalysed by cystathionine gamma-synthase: BcFMB_05195; O-acetylhomoserine (thiol)-lyase: BcFMB_04950, BcFMB_08265.
- Propane-1,2-diol <=> (S)-Lactaldehyde. Propane-1,2-diol + NAD+ <=> (S)-Lactaldehyde + NADH + H+ (R02257, EC 1.1.1.77). Catalysed by lactaldehyde reductase: BcFMB_02410.
- Nicotinamide D-ribonucleotide <=> NAD+. NAD+ + H2O <=> AMP + Nicotinamide D-ribonucleotide (R00103, EC 3.6.1.22). Catalysed by NAD+ diphosphatase: BcFMB_00985.
- Nicotinamide D-ribonucleotide <=> NAD+. ATP + Nicotinamide D-ribonucleotide <=> Diphosphate + NAD+ (R00137, EC 2.7.7.18). Catalysed by nicotinate-nucleotide adenylyltransferase: BcFMB_06075.
- Nicotinamide D-ribonucleotide <=> Nicotinate D-ribonucleotide. Nicotinamide D-ribonucleotide + H2O <=> Nicotinate D-ribonucleotide + Ammonia (R02322, EC 3.5.1.42). Catalysed by nicotinamide-nucleotide amidase: BcFMB_08580.
- beta-D-Fructose 6-phosphate <=> alpha-D-Glucose 6-phosphate. alpha-D-Glucose 6-phosphate <=> beta-D-Fructose 6-phosphate (R02740, EC 5.3.1.9). Catalysed by glucose-6-phosphate isomerase: BcFMB_03800.
- 2-Deoxy-D-ribose 5-phosphate <=> Deoxyribose. 2-Deoxy-D-ribose 5-phosphate + ADP <=> Deoxyribose + ATP (R02750, EC 2.7.1.15). Catalysed by ribokinase: BcFMB_01665.
- UDP-N-acetylmuramoyl-L-alanine <=> UDP-N-acetylmuramoyl-L-alanyl-D-glutamate. ATP + UDP-N-acetylmuramoyl-L-alanine + D-Glutamate <=> ADP + Orthophosphate + UDP-N-acetylmuramoyl-L-alanyl-D-glutamate (R02783, EC 6.3.2.9). Catalysed by UDP-N-acetylmuramoylalanine--D-glutamate ligase: BcFMB_00125.
- UDP-N-acetylmuramoyl-L-alanyl-gamma-D-glutamyl-L-lysine <=> UDPMurNAc(oyl-L-Ala-D-gamma-Glu-L-Lys-D-Ala-D-Ala). ATP + UDP-N-acetylmuramoyl-L-alanyl-gamma-D-glutamyl-L-lysine + D-Alanyl-D-alanine <=> ADP + Orthophosphate + UDPMurNAc(oyl-L-Ala-D-gamma-Glu-L-Lys-D-Ala-D-Ala) (R04573, EC 6.3.2.10). Catalysed by UDP-N-acetylmuramoyl-tripeptide--D-alanyl-D-alanine ligase: BcFMB_00135.
- UDPMurNAc(oyl-L-Ala-D-gamma-Glu-L-Lys-D-Ala-D-Ala) <=> MurAc(oyl-L-Ala-D-gamma-Glu-L-Lys-D-Ala-D-Ala)-diphospho-undecaprenol. UDPMurNAc(oyl-L-Ala-D-gamma-Glu-L-Lys-D-Ala-D-Ala) + di-trans,poly-cis-Undecaprenyl phosphate <=> UMP + MurAc(oyl-L-Ala-D-gamma-Glu-L-Lys-D-Ala-D-Ala)-diphospho-undecaprenol (R05629, EC 2.7.8.13). Catalysed by phospho-N-acetylmuramoyl-pentapeptide-transferase: BcFMB_00130.
- MurAc(oyl-L-Ala-D-gamma-Glu-L-Lys-D-Ala-D-Ala)-diphospho-undecaprenol <=> Undecaprenyl-diphospho-N-acetylmuramoyl-(N-acetylglucosamine)-L-alanyl-gamma-D-glutamyl-L-lysyl-D-alanyl-D-alanine. MurAc(oyl-L-Ala-D-gamma-Glu-L-Lys-D-Ala-D-Ala)-diphospho-undecaprenol + UDP-N-acetyl-alpha-D-glucosamine <=> Undecaprenyl-diphospho-N-acetylmuramoyl-(N-acetylglucosamine)-L-alanyl-gamma-D-glutamyl-L-lysyl-D-alanyl-D-alanine + UDP (R05662, EC 2.4.1.227). Catalysed by UDP-N-acetylglucosamine--N-acetylmuramyl-(pentapeptide) pyrophosphoryl-undecaprenol N-acetylglucosamine transferase: BcFMB_00115.
- Undecaprenyl-diphospho-N-acetylmuramoyl-(N-acetylglucosamine)-L-alanyl-gamma-D-glutamyl-L-lysyl-D-alanyl-D-alanine <=> Undecaprenyl-diphospho-N-acetylmuramoyl-(N-acetylglucosamine)-L-alanyl-D-isoglutaminyl-L-lysyl-D-alanyl-D-alanine. ATP + Undecaprenyl-diphospho-N-acetylmuramoyl-(N-acetylglucosamine)-L-alanyl-gamma-D-glutamyl-L-lysyl-D-alanyl-D-alanine + Ammonia <=> ADP + Orthophosphate + Undecaprenyl-diphospho-N-acetylmuramoyl-(N-acetylglucosamine)-L-alanyl-D-isoglutaminyl-L-lysyl-D-alanyl-D-alanine (R05030, EC 6.3.5.13). Catalysed by lipid II isoglutaminyl synthase (glutamine-hydrolysing): BcFMB_03305; lipid II isoglutaminyl synthase (glutamine-hydrolysing): BcFMB_03300.
- Undecaprenyl-diphospho-N-acetylmuramoyl-(N-acetylglucosamine)-L-alanyl-gamma-D-glutamyl-L-lysyl-(L-alanyl)-D-alanyl-D-alanine <=> Undecaprenyl-diphospho-N-acetylmuramoyl-(N-acetylglucosamine)-L-alanyl-gamma-D-glutamyl-L-lysyl-(L-alanyl-L-alanyl)-D-alanyl-D-alanine. L-Alanyl-tRNA + Undecaprenyl-diphospho-N-acetylmuramoyl-(N-acetylglucosamine)-L-alanyl-gamma-D-glutamyl-L-lysyl-(L-alanyl)-D-alanyl-D-alanine <=> tRNA(Ala) + Undecaprenyl-diphospho-N-acetylmuramoyl-(N-acetylglucosamine)-L-alanyl-gamma-D-glutamyl-L-lysyl-(L-alanyl-L-alanyl)-D-alanyl-D-alanine (R08780, EC 2.3.2.-). Catalysed by alanine adding enzyme: BcFMB_03770, BcFMB_03775.
- XTP <=> Xanthosine 5'-phosphate. XTP + H2O <=> Xanthosine 5'-phosphate + Diphosphate (R02720, EC 3.6.1.66). Catalysed by XTP/dITP diphosphohydrolase: BcFMB_03765.
- Pantetheine <=> Pantetheine 4'-phosphate. ATP + Pantetheine <=> ADP + Pantetheine 4'-phosphate (R02971, EC 2.7.1.33). Catalysed by type III pantothenate kinase: BcFMB_05160.
- 3-Mercaptolactate <=> Mercaptopyruvate. 3-Mercaptolactate + NAD+ <=> Mercaptopyruvate + NADH + H+ (R03104, EC 1.1.1.27). Catalysed by L-lactate dehydrogenase: BcFMB_00200, BcFMB_03985.
- UDP-N-acetylmuramoyl-L-alanine <=> UDP-N-acetylmuramate. ATP + UDP-N-acetylmuramate + L-Alanine <=> ADP + Orthophosphate + UDP-N-acetylmuramoyl-L-alanine (R03193, EC 6.3.2.8). Catalysed by UDP-N-acetylmuramate--alanine ligase: BcFMB_00110.
- O-Acetyl-L-homoserine <=> L-Cystathionine. O-Acetyl-L-homoserine + L-Cysteine <=> L-Cystathionine + Acetate (R03217, EC 2.5.1.48). Catalysed by cystathionine gamma-synthase: BcFMB_05195.
- 2-Carboxy-2,5-dihydro-5-oxofuran-2-acetate <=> 2-Oxo-2,3-dihydrofuran-5-acetate. 2-Carboxy-2,5-dihydro-5-oxofuran-2-acetate <=> 2-Oxo-2,3-dihydrofuran-5-acetate + CO2 (R03470, EC 4.1.1.44). Catalysed by 4-carboxymuconolactone decarboxylase: BcFMB_02935, BcFMB_07050.
- Carbamate <=> Carbamoyl phosphate. ATP + Carbamate <=> ADP + Carbamoyl phosphate (R01395, EC 6.3.5.5). Catalysed by carbamoyl-phosphate synthase large subunit: BcFMB_05530; carbamoyl-phosphate synthase small subunit: BcFMB_05525.
- L-Selenocysteine <=> L-Alanine + Hydrogen selenide. L-Selenocysteine + Reduced acceptor <=> Hydrogen selenide + L-Alanine + Acceptor (R03599, EC 4.4.1.16). Catalysed by cysteine desulfurase / selenocysteine lyase: BcFMB_06755.
- Glutaminyl-tRNA <=> L-Glutamyl-tRNA(Gln). Glutaminyl-tRNA + L-Glutamate + Orthophosphate + ADP <=> L-Glutamyl-tRNA(Gln) + L-Glutamine + ATP + H2O (R03905, EC 6.3.5.7). Catalysed by aspartyl-tRNA(Asn)/glutamyl-tRNA(Gln) amidotransferase subunit A: BcFMB_01555; aspartyl-tRNA(Asn)/glutamyl-tRNA(Gln) amidotransferase subunit B: BcFMB_01550; aspartyl-tRNA(Asn)/glutamyl-tRNA(Gln) amidotransferase subunit C: BcFMB_01560.
- alpha-D-Galactosyl-(1->4)-beta-D-galactosyl-(1->4)-beta-D-glucosyl-(1<->1)-ceramide <=> Lactosylceramide. alpha-D-Galactosyl-(1->4)-beta-D-galactosyl-(1->4)-beta-D-glucosyl-(1<->1)-ceramide + H2O <=> D-Galactose + Lactosylceramide (R03618, EC 3.2.1.22). Catalysed by alpha-galactosidase: BcFMB_01830, BcFMB_02250, BcFMB_03150.
- L-Selenocysteine <=> L-Selenocystathionine. O-Phosphorylhomoserine + L-Selenocysteine <=> L-Selenocystathionine + Orthophosphate (R04944, EC 2.5.1.48). Catalysed by cystathionine gamma-synthase: BcFMB_05195.
- L-Selenocystathionine <=> Selenohomocysteine. L-Selenocystathionine + H2O <=> Selenohomocysteine + Ammonia + Pyruvate (R04941, EC 4.4.1.13). Catalysed by cysteine-S-conjugate beta-lyase: BcFMB_06585, BcFMB_08315.
- Selenohomocysteine <=> L-Selenomethionine. Selenohomocysteine + 5-Methyltetrahydropteroyltri-L-glutamate <=> L-Selenomethionine + Tetrahydropteroyltri-L-glutamate (R09365, EC 2.1.1.14). Catalysed by 5-methyltetrahydropteroyltriglutamate--homocysteine methyltransferase: BcFMB_06900.
- L-Selenomethionine <=> Selenomethionyl-tRNA(Met). ATP + L-Selenomethionine + tRNA(Met) <=> AMP + Diphosphate + Selenomethionyl-tRNA(Met) (R04773, EC 6.1.1.10). Catalysed by methionyl-tRNA synthetase: BcFMB_01845.
- L-Selenocysteine <=> L-Selenocystathionine. O-Succinyl-L-homoserine + L-Selenocysteine <=> L-Selenocystathionine + Succinate (R04946, EC 2.5.1.48). Catalysed by cystathionine gamma-synthase: BcFMB_05195.
- trans-3-Chloroallyl aldehyde <=> trans-3-Chloro-2-propene-1-ol. trans-3-Chloro-2-propene-1-ol + NAD+ <=> trans-3-Chloroallyl aldehyde + NADH + H+ (R05233, EC 1.1.1.1). Catalysed by acetaldehyde dehydrogenase / alcohol dehydrogenase: BcFMB_04340.
- cis-3-Chloroallyl aldehyde <=> cis-3-Chloro-2-propene-1-ol. cis-3-Chloro-2-propene-1-ol + NAD+ <=> cis-3-Chloroallyl aldehyde + NADH + H+ (R05234, EC 1.1.1.1). Catalysed by acetaldehyde dehydrogenase / alcohol dehydrogenase: BcFMB_04340.
- Chloroacetic acid <=> Glycolate. Chloroacetic acid + H2O <=> Glycolate + Hydrochloric acid (R05287, EC 3.8.1.2). Catalysed by 2-haloacid dehalogenase: BcFMB_02405, BcFMB_07025.
- L-Allothreonine <=> Glycine. L-Allothreonine <=> Glycine + Acetaldehyde (R06171, EC 4.1.2.48). Catalysed by threonine aldolase: BcFMB_05470.
- (R)-Lipoate <=> Lipoyl-AMP. ATP + (R)-Lipoate <=> Diphosphate + Lipoyl-AMP (R07770, EC 6.3.1.20). Catalysed by lipoate---protein ligase: BcFMB_00945.
- Linamarin <=> Acetone cyanohydrin. Linamarin + H2O <=> Acetone cyanohydrin + beta-D-Glucose (R10040, EC 3.2.1.21). Catalysed by beta-glucosidase: BcFMB_01895; beta-glucosidase: BcFMB_03105.
- (S)-2-Aminobutanoate <=> 2-Oxobutanoate. (S)-2-Aminobutanoate + 2-Oxoglutarate <=> 2-Oxobutanoate + L-Glutamate (R10991, EC 2.6.1.42). Catalysed by branched-chain amino acid aminotransferase: BcFMB_06840.
- (S)-2-Aminobutanoate <=> gamma-L-Glutamyl-L-2-aminobutyrate. ATP + L-Glutamate + (S)-2-Aminobutanoate <=> ADP + Orthophosphate + gamma-L-Glutamyl-L-2-aminobutyrate (R10993, EC 6.3.2.2). Catalysed by glutamate---cysteine ligase: BcFMB_00680.
- (R)-Lipoate <=> Enzyme N6-(lipoyl)lysine. ATP + (R)-Lipoate + [Lipoyl-carrier protein]-L-lysine <=> Protein N6-(lipoyl)lysine + AMP + Diphosphate (R11143, EC 6.3.1.20). Catalysed by lipoate---protein ligase: BcFMB_00945.
- Isomaltose <=> D-Glucose. Isomaltose + H2O <=> alpha-D-Glucose + D-Glucose (R01718, EC 3.2.1.10). Catalysed by oligo-1,6-glucosidase: BcFMB_02220.
- (R)-Lipoate <=> Lipoylprotein. ATP + (R)-Lipoate + Glycine cleavage system H <=> Lipoylprotein + AMP + Diphosphate (R12433, EC 6.3.1.20). Catalysed by lipoate---protein ligase: BcFMB_00945.
- Dihydrolipoate <=> Dihydrolipoyl-AMP. ATP + Dihydrolipoate <=> Dihydrolipoyl-AMP + Diphosphate (R12434). Catalysed by lipoate---protein ligase: BcFMB_00945.
- Daidzin <=> Daidzein. Daidzin + H2O <=> Daidzein + beta-D-Glucose (R13051, EC 3.2.1.21). Catalysed by beta-glucosidase: BcFMB_01895; beta-glucosidase: BcFMB_03105.

Other genes on the map:
- BcFMB_01345: ATP synthase F0 subunit A [K02108]
- BcFMB_01335: F0F1 ATP synthase subunit B [K02109]
- BcFMB_01340: ATP synthase F0 subunit C [K02110]
- BcFMB_01325: F0F1 ATP synthase subunit alpha [K02111; EC 7.1.2.2, 7.2.2.1]
- BcFMB_01315: F0F1 ATP synthase subunit beta [K02112; EC 7.1.2.2, 7.2.2.1]
- BcFMB_01330: F0F1 ATP synthase subunit delta [K02113]
- atpC (BcFMB_01310): F0F1 ATP synthase subunit epsilon [K02114]
- BcFMB_01320: F0F1 ATP synthase subunit gamma [K02115]
- BcFMB_02015: glucosamine-6-phosphate deaminase [K02564; EC 3.5.99.6]
- BcFMB_00145: cell division protein [K03587; EC 3.4.16.4]
- BcFMB_02780: penicillin-binding protein [K05364]
- BcFMB_04905: D-alanyl-D-alanine carboxypeptidase [K07259; EC 3.4.16.4, 3.4.21.-]
- BcFMB_00475: aminotransferase [K08969; EC 2.6.1.117]
- BcFMB_03155: N-acyl-D-glucosamine 2-epimerase [K18479; EC 5.3.1.31]

Name of this pathway: Metabolic pathways - Bifidobacterium choerinum
KEGG pathway bcho01100

Modules complete in this genome:
- Valine/isoleucine biosynthesis, pyruvate => valine / 2-oxobutanoate => isoleucine (M00019)
- Serine biosynthesis, glycerate-3P => serine (M00020)
- Ornithine biosynthesis, glutamate => ornithine (M00028)
- De novo purine biosynthesis, PRPP + glutamine => IMP (M00048)
- De novo pyrimidine biosynthesis, glutamine (+ PRPP) => UMP (M00051)
- beta-Oxidation, acyl-CoA synthesis (M00086)
- Citrate cycle, first carbon oxidation, oxaloacetate => 2-oxoglutarate (M00010)
- Glycolysis, core module involving three-carbon compounds (M00002)
- Pentose phosphate pathway (Pentose phosphate cycle) (M00004)
- PRPP biosynthesis, ribose-5P => PRPP (M00005)
- Pentose phosphate pathway, oxidative phase, glucose-6P => ribulose-5P (M00006)
- Pentose phosphate pathway, non-oxidative phase, fructose-6P => ribose-5P (M00007)
- Proline biosynthesis, glutamate => proline (M00015)
- UDP-Glc biosynthesis, Glc => UDP-Glc (M00549)
- Galactose degradation, Leloir pathway, galactose => alpha-D-glucose-1P (M00632)
- UDP-Gal biosynthesis, Gal => UDP-Gal (M00554)
- Isoleucine biosynthesis, threonine => 2-oxobutanoate => isoleucine (M00570)
- F-type ATPase, prokaryotes and chloroplasts (M00157)
- Phosphate acetyltransferase-acetate kinase pathway, acetyl-CoA => acetate (M00579)
- Leucine biosynthesis, 2-oxoisovalerate => 2-oxoisocaproate (M00432)
- Fatty acid biosynthesis, elongation (M00083)
- Arginine biosynthesis, ornithine => arginine (M00844)
- Glycogen degradation, glycogen => glucose-6P (M00855)
- dTDP-L-Rha biosynthesis, Glc-1P => dTDP-L-Rha (M00793)
- UDP-GlcNAc biosynthesis, prokaryotes, Fru-6P => UDP-GlcNAc (M00909)
- Pyridoxal phosphate biosynthesis, R5P + glyceraldehyde-3P + glutamine => pyridoxal-P (M00916)
- Thiamine salvage pathway, HMP/HET => TMP (M00899)
- UDP-MurNAc biosynthesis, Fru-6P => UDP-MurNAc (M00995)
- UDP-Galf biosynthesis, UDP-Glc => UDP-Galf (M01004)
